# Biosynthesis of secondary metabolites - Corynebacterium sanguinis (part 1 of 2)
KEGG pathway csan01110
Organism: Corynebacterium sanguinis (Prokaryotes > Bacteria > Actinomycetota > Corynebacterium)
Derived from the reference map by orthology, which does not show that the pathway is active here.
Class: Pathway map

Valine/isoleucine biosynthesis, pyruvate => valine / 2-oxobutanoate => isoleucine (module M00019, complete in this genome):
(1) Pyruvate <=> (S)-2-Acetolactate. (S)-2-Acetolactate + CO2 <=> 2 Pyruvate (R00226, EC 2.2.1.6). Catalysed by acetolactate synthase I/II/III large subunit: E3227_00540, E3227_10205; acetolactate synthase I/III small subunit: ilvN (E3227_10200).
(2) (S)-2-Acetolactate <=> 3-Hydroxy-3-methyl-2-oxobutanoic acid (R05071, EC 1.1.1.86). Catalysed by ketol-acid reductoisomerase: ilvC (E3227_10195).
(3) 3-Hydroxy-3-methyl-2-oxobutanoic acid <=> (R)-2,3-Dihydroxy-3-methylbutanoate. (R)-2,3-Dihydroxy-3-methylbutanoate + NADP+ <=> 3-Hydroxy-3-methyl-2-oxobutanoic acid + NADPH + H+ (R04440, EC 1.1.1.86). Catalysed by ketol-acid reductoisomerase: ilvC.
* Alternative to steps 2-3: (S)-2-Acetolactate => (R)-2,3-Dihydroxy-3-methylbutanoate. (R)-2,3-Dihydroxy-3-methylbutanoate + NADP+ <=> (S)-2-Acetolactate + NADPH + H+ (R04439, EC 1.1.1.86). Catalysed by ketol-acid reductoisomerase: ilvC.
(4) (R)-2,3-Dihydroxy-3-methylbutanoate <=> 3-Methyl-2-oxobutanoic acid. (R)-2,3-Dihydroxy-3-methylbutanoate <=> 3-Methyl-2-oxobutanoic acid + H2O (R04441, EC 4.2.1.9). Catalysed by dihydroxy-acid dehydratase: ilvD (E3227_10220).
(5) 3-Methyl-2-oxobutanoic acid <=> L-Valine. L-Valine + 2-Oxoglutarate <=> 3-Methyl-2-oxobutanoic acid + L-Glutamate (R01214, EC 2.6.1.42). Catalysed by branched-chain amino acid aminotransferase: E3227_07400.
(6) New starting compound: 2-Oxobutanoate <=> (S)-2-Aceto-2-hydroxybutanoate. Pyruvate + 2-Oxobutanoate <=> (S)-2-Aceto-2-hydroxybutanoate + CO2 (R08648, EC 2.2.1.6). Catalysed by acetolactate synthase I/II/III large subunit: E3227_00540, E3227_10205; acetolactate synthase I/III small subunit: ilvN.
(7) (S)-2-Aceto-2-hydroxybutanoate <=> (R)-3-Hydroxy-3-methyl-2-oxopentanoate (R05069, EC 1.1.1.86). Catalysed by ketol-acid reductoisomerase: ilvC.
(8) (R)-3-Hydroxy-3-methyl-2-oxopentanoate <=> (R)-2,3-Dihydroxy-3-methylpentanoate. (R)-2,3-Dihydroxy-3-methylpentanoate + NADP+ <=> (R)-3-Hydroxy-3-methyl-2-oxopentanoate + NADPH + H+ (R05068, EC 1.1.1.86). Catalysed by ketol-acid reductoisomerase: ilvC.
(9) (R)-2,3-Dihydroxy-3-methylpentanoate <=> (S)-3-Methyl-2-oxopentanoic acid. (R)-2,3-Dihydroxy-3-methylpentanoate <=> (S)-3-Methyl-2-oxopentanoic acid + H2O (R05070, EC 4.2.1.9). Catalysed by dihydroxy-acid dehydratase: ilvD.
(10) (S)-3-Methyl-2-oxopentanoic acid <=> L-Isoleucine. L-Isoleucine + 2-Oxoglutarate <=> (S)-3-Methyl-2-oxopentanoic acid + L-Glutamate (R02199, EC 2.6.1.42). Catalysed by branched-chain amino acid aminotransferase: E3227_07400.

Histidine biosynthesis, PRPP => histidine (module M00026, complete in this genome):
(1) 5-Phospho-alpha-D-ribose 1-diphosphate <=> 1-(5-Phospho-D-ribosyl)-ATP. 1-(5-Phospho-D-ribosyl)-ATP + Diphosphate <=> ATP + 5-Phospho-alpha-D-ribose 1-diphosphate (R01071, EC 2.4.2.17). Catalysed by ATP phosphoribosyltransferase: E3227_09320.
(2) 1-(5-Phospho-D-ribosyl)-ATP <=> Phosphoribosyl-AMP. 1-(5-Phospho-D-ribosyl)-ATP + H2O <=> Phosphoribosyl-AMP + Diphosphate (R04035, EC 3.6.1.31). Catalysed by phosphoribosyl-ATP pyrophosphohydrolase: E3227_09315.
(3) Phosphoribosyl-AMP <=> 5-(5-Phospho-D-ribosylaminoformimino)-1-(5-phosphoribosyl)-imidazole-4-carboxamide. Phosphoribosyl-AMP + H2O <=> 5-(5-Phospho-D-ribosylaminoformimino)-1-(5-phosphoribosyl)-imidazole-4-carboxamide (R04037, EC 3.5.4.19). Catalysed by phosphoribosyl-AMP cyclohydrolase: hisI (E3227_07815).
(4) 5-(5-Phospho-D-ribosylaminoformimino)-1-(5-phosphoribosyl)-imidazole-4-carboxamide <=> N-(5'-Phospho-D-1'-ribulosylformimino)-5-amino-1-(5''-phospho-D-ribosyl)-4-imidazolecarboxamide (R04640, EC 5.3.1.16). Catalysed by phosphoribosyl isomerase A: priA (E3227_07800).
(5) N-(5'-Phospho-D-1'-ribulosylformimino)-5-amino-1-(5''-phospho-D-ribosyl)-4-imidazolecarboxamide <=> D-erythro-1-(Imidazol-4-yl)glycerol 3-phosphate. N-(5'-Phospho-D-1'-ribulosylformimino)-5-amino-1-(5''-phospho-D-ribosyl)-4-imidazolecarboxamide + L-Glutamine <=> D-erythro-1-(Imidazol-4-yl)glycerol 3-phosphate + 1-(5'-Phosphoribosyl)-5-amino-4-imidazolecarboxamide + L-Glutamate (R04558, EC 4.3.2.10). Catalysed by imidazole glycerol-phosphate synthase subunit HisF: hisF (E3227_07810); imidazole glycerol-phosphate synthase subunit HisH: hisH (E3227_07795).
(6) D-erythro-1-(Imidazol-4-yl)glycerol 3-phosphate <=> 3-(Imidazol-4-yl)-2-oxopropyl phosphate. D-erythro-1-(Imidazol-4-yl)glycerol 3-phosphate <=> 3-(Imidazol-4-yl)-2-oxopropyl phosphate + H2O (R03457, EC 4.2.1.19). Catalysed by imidazoleglycerol-phosphate dehydratase: hisB (E3227_07780).
(7) 3-(Imidazol-4-yl)-2-oxopropyl phosphate <=> L-Histidinol phosphate. L-Histidinol phosphate + 2-Oxoglutarate <=> 3-(Imidazol-4-yl)-2-oxopropyl phosphate + L-Glutamate (R03243, EC 2.6.1.9). Catalysed by histidinol-phosphate aminotransferase: E3227_03530, E3227_07775.
(8) L-Histidinol phosphate <=> L-Histidinol. L-Histidinol phosphate + H2O <=> L-Histidinol + Orthophosphate (R03013, EC 3.1.3.15). Catalysed by histidinol-phosphatase: hisN (E3227_01235).
(9) L-Histidinol <=> L-Histidinal. L-Histidinol + NAD+ <=> L-Histidinal + NADH + H+ (R03012, EC 1.1.1.23). Catalysed by histidinol dehydrogenase: hisD (E3227_07770).
(10) L-Histidinal <=> L-Histidine. L-Histidinal + H2O + NAD+ <=> L-Histidine + NADH + H+ (R01163, EC 1.1.1.23). Catalysed by histidinol dehydrogenase: hisD.

Tryptophan biosynthesis, chorismate => tryptophan (module M00023, complete in this genome):
(1) Chorismate <=> Anthranilate. Chorismate + Ammonia <=> Anthranilate + Pyruvate + H2O (R00985, EC 4.1.3.27). Catalysed by anthranilate synthase component I: E3227_04185; anthranilate synthase component II: E3227_04180. Alternatively: Chorismate + L-Glutamine <=> Anthranilate + Pyruvate + L-Glutamate (R00986, EC 4.1.3.27). Catalysed by anthranilate synthase component I: E3227_04185; anthranilate synthase component II: E3227_04180.
(2) Anthranilate <=> N-(5-Phospho-D-ribosyl)anthranilate. N-(5-Phospho-D-ribosyl)anthranilate + Diphosphate <=> Anthranilate + 5-Phospho-alpha-D-ribose 1-diphosphate (R01073, EC 2.4.2.18). Catalysed by anthranilate phosphoribosyltransferase: trpD (E3227_04175).
(3) N-(5-Phospho-D-ribosyl)anthranilate <=> 1-(2-Carboxyphenylamino)-1-deoxy-D-ribulose 5-phosphate (R03509, EC 5.3.1.24). Catalysed by indole-3-glycerol phosphate synthase / phosphoribosylanthranilate isomerase: trpCF (E3227_04170); phosphoribosyl isomerase A: priA.
(4) 1-(2-Carboxyphenylamino)-1-deoxy-D-ribulose 5-phosphate <=> Indoleglycerol phosphate. 1-(2-Carboxyphenylamino)-1-deoxy-D-ribulose 5-phosphate <=> Indoleglycerol phosphate + CO2 + H2O (R03508, EC 4.1.1.48). Catalysed by indole-3-glycerol phosphate synthase: E3227_07830; indole-3-glycerol phosphate synthase / phosphoribosylanthranilate isomerase: trpCF.
(5) Indoleglycerol phosphate <=> L-Tryptophan. L-Serine + Indoleglycerol phosphate <=> L-Tryptophan + D-Glyceraldehyde 3-phosphate + H2O (R02722, EC 4.2.1.20). Catalysed by tryptophan synthase alpha chain: trpA (E3227_04160); tryptophan synthase beta chain: trpB (E3227_04165).

Glyoxylate cycle (module M00012, complete in this genome):
(1) Acetyl-CoA + Oxaloacetate <=> Citrate. Citrate + CoA <=> Acetyl-CoA + H2O + Oxaloacetate (R00351, EC 2.3.3.1, 2.3.3.5). Catalysed by citrate synthase: E3227_00890; 2-methylcitrate synthase: E3227_01795.
(2) Citrate <=> cis-Aconitate. Citrate <=> cis-Aconitate + H2O (R01325, EC 4.2.1.3). Catalysed by aconitate hydratase A / 2-methylisocitrate dehydratase: acnA (E3227_09220).
(3) cis-Aconitate <=> Isocitrate. Isocitrate <=> cis-Aconitate + H2O (R01900, EC 4.2.1.3). Catalysed by aconitate hydratase A / 2-methylisocitrate dehydratase: acnA.
(4) Isocitrate <=> Glyoxylate. Isocitrate <=> Succinate + Glyoxylate (R00479, EC 4.1.3.1). Catalysed by isocitrate/methylisocitrate lyase: aceA (E3227_04400).
(5) Acetyl-CoA + Glyoxylate <=> (S)-Malate. (S)-Malate + CoA <=> Acetyl-CoA + H2O + Glyoxylate (R00472, EC 2.3.3.9). Catalysed by malate synthase: E3227_04405.
(6) (S)-Malate <=> Oxaloacetate. (S)-Malate + NAD+ <=> Oxaloacetate + NADH + H+ (R00342, EC 1.1.1.37). Catalysed by malate dehydrogenase: E3227_06515.

Threonine biosynthesis, aspartate => homoserine => threonine (module M00018, complete in this genome):
(1) L-Aspartate <=> 4-Phospho-L-aspartate. ATP + L-Aspartate <=> ADP + 4-Phospho-L-aspartate (R00480, EC 2.7.2.4). Catalysed by aspartate kinase: E3227_03365.
(2) 4-Phospho-L-aspartate <=> L-Aspartate 4-semialdehyde. L-Aspartate 4-semialdehyde + Orthophosphate + NADP+ <=> 4-Phospho-L-aspartate + NADPH + H+ (R02291, EC 1.2.1.11). Catalysed by aspartate-semialdehyde dehydrogenase: E3227_03360.
(3) L-Aspartate 4-semialdehyde <=> L-Homoserine. L-Homoserine + NAD+ <=> L-Aspartate 4-semialdehyde + NADH + H+ (R01773, EC 1.1.1.3). Catalysed by homoserine dehydrogenase: E3227_10510. Alternatively: L-Homoserine + NADP+ <=> L-Aspartate 4-semialdehyde + NADPH + H+ (R01775, EC 1.1.1.3). Catalysed by homoserine dehydrogenase: E3227_10510.
(4) L-Homoserine <=> O-Phospho-L-homoserine. ATP + L-Homoserine <=> ADP + O-Phospho-L-homoserine (R01771, EC 2.7.1.39). Catalysed by homoserine kinase: E3227_10505.
(5) O-Phospho-L-homoserine <=> L-Threonine. O-Phospho-L-homoserine + H2O <=> L-Threonine + Orthophosphate (R01466, EC 4.2.3.1). Catalysed by threonine synthase: E3227_07290.

Pantothenate biosynthesis, valine/L-aspartate => pantothenate (module M00119, complete in this genome):
(1) L-Valine <=> 3-Methyl-2-oxobutanoic acid. Reaction R01214 (E3227_07400), as in step 5 of module M00019.
(2) 3-Methyl-2-oxobutanoic acid <=> 2-Dehydropantoate. 5,10-Methylenetetrahydrofolate + 3-Methyl-2-oxobutanoic acid + H2O <=> Tetrahydrofolate + 2-Dehydropantoate (R01226, EC 2.1.2.11). Catalysed by 3-methyl-2-oxobutanoate hydroxymethyltransferase: panB (E3227_00845).
(3) 2-Dehydropantoate <=> (R)-Pantoate. (R)-Pantoate + NADP+ <=> 2-Dehydropantoate + NADPH + H+ (R02472, EC 1.1.1.169). Catalysed by 2-dehydropantoate 2-reductase: E3227_07315.
(4) New starting compound: L-Aspartate <=> beta-Alanine. L-Aspartate <=> beta-Alanine + CO2 (R00489, EC 4.1.1.11). Catalysed by aspartate 1-decarboxylase: E3227_10045.
(5) (R)-Pantoate + beta-Alanine <=> Pantothenate. ATP + (R)-Pantoate + beta-Alanine <=> AMP + Diphosphate + Pantothenate (R02473, EC 6.3.2.1). Catalysed by pantoate--beta-alanine ligase: E3227_00850, E3227_05535.

Leucine biosynthesis, 2-oxoisovalerate => 2-oxoisocaproate (module M00432, complete in this genome):
(1) 3-Methyl-2-oxobutanoic acid + Acetyl-CoA <=> alpha-Isopropylmalate. alpha-Isopropylmalate + CoA <=> Acetyl-CoA + 3-Methyl-2-oxobutanoic acid + H2O (R01213, EC 2.3.3.13). Catalysed by 2-isopropylmalate synthase: leuA (E3227_03375).
(2) alpha-Isopropylmalate <=> (2R,3S)-3-Isopropylmalate. alpha-Isopropylmalate <=> 2-Isopropylmaleate + H2O (R03968, EC 4.2.1.33). Catalysed by 3-isopropylmalate/(R)-2-methylmalate dehydratase large subunit: leuC (E3227_09955); 3-isopropylmalate/(R)-2-methylmalate dehydratase small subunit: leuD (E3227_09950). Then: (2R,3S)-3-Isopropylmalate <=> 2-Isopropylmaleate + H2O (R04001, EC 4.2.1.33). Catalysed by 3-isopropylmalate/(R)-2-methylmalate dehydratase large subunit: leuC; 3-isopropylmalate/(R)-2-methylmalate dehydratase small subunit: leuD.
(3) (2R,3S)-3-Isopropylmalate => 4-Methyl-2-oxopentanoate. (2R,3S)-3-Isopropylmalate + NAD+ <=> (2S)-2-Isopropyl-3-oxosuccinate + NADH + H+ (R04426, EC 1.1.1.85). Catalysed by 3-isopropylmalate dehydrogenase: E3227_10155. Then: 4-Methyl-2-oxopentanoate + CO2 <=> (2S)-2-Isopropyl-3-oxosuccinate (R01652). Non-enzymatic.

dTDP-L-Rha biosynthesis, Glc-1P => dTDP-L-Rha (module M00793, complete in this genome):
(1) D-Glucose 1-phosphate <=> dTDP-glucose. dTTP + D-Glucose 1-phosphate <=> Diphosphate + dTDP-glucose (R02328, EC 2.7.7.24). Catalysed by glucose-1-phosphate thymidylyltransferase: rfbA (E3227_02990).
(2) dTDP-glucose <=> dTDP-4-oxo-6-deoxy-D-glucose. dTDP-glucose <=> dTDP-4-oxo-6-deoxy-D-glucose + H2O (R06513, EC 4.2.1.46). Catalysed by dTDP-glucose 4,6-dehydratase: rfbB (E3227_02965).
(3) dTDP-4-oxo-6-deoxy-D-glucose <=> dTDP-4-dehydro-beta-L-rhamnose (R06514, EC 5.1.3.13). Catalysed by dTDP-4-dehydrorhamnose 3,5-epimerase/reductase: rfbD (E3227_02975).
(4) dTDP-4-dehydro-beta-L-rhamnose <=> dTDP-L-rhamnose. dTDP-L-rhamnose + NADP+ <=> dTDP-4-dehydro-beta-L-rhamnose + NADPH + H+ (R02777, EC 1.1.1.133). Catalysed by dTDP-4-dehydrorhamnose 3,5-epimerase/reductase: rfbD.

Cysteine biosynthesis, serine => cysteine (module M00021, complete in this genome):
(1) L-Serine <=> O-Acetyl-L-serine. L-Serine + Acetyl-CoA <=> O-Acetyl-L-serine + CoA (R00586, EC 2.3.1.30). Catalysed by serine O-acetyltransferase: cysE (E3227_05970).
(2) O-Acetyl-L-serine + Hydrogen sulfide <=> L-Cysteine. O-Acetyl-L-serine + Hydrogen sulfide <=> L-Cysteine + Acetate (R00897, EC 2.5.1.47). Catalysed by cysteine synthase: cysK (E3227_05975).

Heme biosynthesis, plants and bacteria, glutamate => heme (module M00121, partly present):
(1) L-Glutamate <=> L-Glutamyl-tRNA(Glu). tRNA(Glu) + L-Glutamate + ATP <=> L-Glutamyl-tRNA(Glu) + Diphosphate + AMP (R05578, EC 6.1.1.17). Catalysed by glutamyl-tRNA synthetase: E3227_03460, E3227_10125.
(2) L-Glutamyl-tRNA(Glu) <=> (S)-4-Amino-5-oxopentanoate. L-Glutamyl-tRNA(Glu) + NADPH + H+ <=> (S)-4-Amino-5-oxopentanoate + tRNA(Glu) + NADP+ (R04109, EC 1.2.1.70). Catalysed by glutamyl-tRNA reductase: E3227_02790.
(3) (S)-4-Amino-5-oxopentanoate <=> 5-Aminolevulinate. 5-Aminolevulinate <=> (S)-4-Amino-5-oxopentanoate (R02272, EC 5.4.3.8). Catalysed by glutamate-1-semialdehyde 2,1-aminomutase: hemL (E3227_02740).
(4) 5-Aminolevulinate <=> Porphobilinogen. 2 5-Aminolevulinate <=> Porphobilinogen + 2 H2O (R00036, EC 4.2.1.24). Catalysed by porphobilinogen synthase: hemB (E3227_02775).
(5) Porphobilinogen <=> Hydroxymethylbilane. 4 Porphobilinogen + H2O <=> Hydroxymethylbilane + 4 Ammonia (R00084, EC 2.5.1.61). Catalysed by hydroxymethylbilane synthase: hemC (E3227_02785).
(6) Hydroxymethylbilane <=> Uroporphyrinogen III. Hydroxymethylbilane <=> Uroporphyrinogen III + H2O (R03165, EC 4.2.1.75). Catalysed by uroporphyrinogen III methyltransferase / synthase: E3227_02780.
(7) Uroporphyrinogen III <=> Coproporphyrinogen III. Uroporphyrinogen III <=> Coproporphyrinogen III + 4 CO2 (R03197, EC 4.1.1.37). Catalysed by uroporphyrinogen decarboxylase: hemE (E3227_02755).
(8) Coproporphyrinogen III <=> Protoporphyrinogen IX. Reaction R03220 or R06895. No gene is listed for this step.
(9) Protoporphyrinogen IX <=> Protoporphyrin. Protoporphyrinogen IX + 3 Oxygen <=> Protoporphyrin + 3 Hydrogen peroxide (R03222, EC 1.3.3.4). Catalysed by protoporphyrinogen/coproporphyrinogen III oxidase: E3227_02750.
(10) Protoporphyrin <=> Heme. Protoporphyrin + Fe2+ <=> Heme + 2 H+ (R00310, EC 4.98.1.1). Catalysed by protoporphyrin/coproporphyrin ferrochelatase: E3227_09235.

Riboflavin biosynthesis, plants and bacteria, GTP => riboflavin/FMN/FAD (module M00125, partly present):
(1) GTP <=> 2,5-Diamino-6-(5-phospho-D-ribosylamino)pyrimidin-4(3H)-one. GTP + 4 H2O <=> Formate + 2,5-Diamino-6-(5-phospho-D-ribosylamino)pyrimidin-4(3H)-one + 2 Orthophosphate (R00425, EC 3.5.4.25). Catalysed by 3,4-dihydroxy 2-butanone 4-phosphate synthase / GTP cyclohydrolase II: E3227_09030.
(2) 2,5-Diamino-6-(5-phospho-D-ribosylamino)pyrimidin-4(3H)-one <=> 5-Amino-6-(5'-phosphoribosylamino)uracil. 2,5-Diamino-6-(5-phospho-D-ribosylamino)pyrimidin-4(3H)-one + H2O <=> 5-Amino-6-(5'-phosphoribosylamino)uracil + Ammonia (R03459, EC 3.5.4.26). Catalysed by diaminohydroxyphosphoribosylaminopyrimidine deaminase / 5-amino-6-(5-phosphoribosylamino)uracil reductase: ribD (E3227_09020).
(3) 5-Amino-6-(5'-phosphoribosylamino)uracil <=> 5-Amino-6-(5'-phospho-D-ribitylamino)uracil. 5-Amino-6-(5'-phospho-D-ribitylamino)uracil + NADP+ <=> 5-Amino-6-(5'-phosphoribosylamino)uracil + NADPH + H+ (R03458, EC 1.1.1.193). Catalysed by diaminohydroxyphosphoribosylaminopyrimidine deaminase / 5-amino-6-(5-phosphoribosylamino)uracil reductase: ribD.
(4) 5-Amino-6-(5'-phospho-D-ribitylamino)uracil <=> 5-Amino-6-(1-D-ribitylamino)uracil. Reaction R07280. No gene is listed for this step.
(5) New starting compound: D-Ribulose 5-phosphate <=> L-3,4-Dihydroxybutan-2-one 4-phosphate. D-Ribulose 5-phosphate <=> L-3,4-Dihydroxybutan-2-one 4-phosphate + Formate (R07281, EC 4.1.99.12). Catalysed by 3,4-dihydroxy 2-butanone 4-phosphate synthase / GTP cyclohydrolase II: E3227_09030.
(6) 5-Amino-6-(1-D-ribitylamino)uracil + L-3,4-Dihydroxybutan-2-one 4-phosphate <=> 6,7-Dimethyl-8-(D-ribityl)lumazine. 5-Amino-6-(1-D-ribitylamino)uracil + L-3,4-Dihydroxybutan-2-one 4-phosphate <=> 6,7-Dimethyl-8-(D-ribityl)lumazine + 2 H2O + Orthophosphate (R04457, EC 2.5.1.78). Catalysed by 6,7-dimethyl-8-ribityllumazine synthase: E3227_09035.
(7) 6,7-Dimethyl-8-(D-ribityl)lumazine <=> Riboflavin. 2 6,7-Dimethyl-8-(D-ribityl)lumazine <=> Riboflavin + 5-Amino-6-(1-D-ribitylamino)uracil (R00066, EC 2.5.1.9). Catalysed by riboflavin synthase: E3227_09025.
(8) Riboflavin <=> FMN. ATP + Riboflavin <=> ADP + FMN (R00549, EC 2.7.1.26). Catalysed by riboflavin kinase / FMN adenylyltransferase: E3227_08270.
(9) FMN <=> FAD. ATP + FMN <=> Diphosphate + FAD (R00161, EC 2.7.7.2). Catalysed by riboflavin kinase / FMN adenylyltransferase: E3227_08270.

C5 isoprenoid biosynthesis, non-mevalonate pathway (module M00096, partly present):
(1) D-Glyceraldehyde 3-phosphate + Pyruvate <=> 1-Deoxy-D-xylulose 5-phosphate. Pyruvate + D-Glyceraldehyde 3-phosphate <=> 1-Deoxy-D-xylulose 5-phosphate + CO2 (R05636, EC 2.2.1.7). Catalysed by 1-deoxy-D-xylulose-5-phosphate synthase: dxs (E3227_08605).
(2) 1-Deoxy-D-xylulose 5-phosphate <=> 2-C-Methyl-D-erythritol 4-phosphate. 2-C-Methyl-D-erythritol 4-phosphate + NADP+ <=> 1-Deoxy-D-xylulose 5-phosphate + NADPH + H+ (R05688, EC 1.1.1.267). Catalysed by 1-deoxy-D-xylulose-5-phosphate reductoisomerase: E3227_08125.
(3) 2-C-Methyl-D-erythritol 4-phosphate <=> 4-(Cytidine 5'-diphospho)-2-C-methyl-D-erythritol. 2-C-Methyl-D-erythritol 4-phosphate + CTP <=> 4-(Cytidine 5'-diphospho)-2-C-methyl-D-erythritol + Diphosphate (R05633, EC 2.7.7.60). Catalysed by 2-C-methyl-D-erythritol 4-phosphate cytidylyltransferase: E3227_05620.
(4) 4-(Cytidine 5'-diphospho)-2-C-methyl-D-erythritol <=> 2-Phospho-4-(cytidine 5'-diphospho)-2-C-methyl-D-erythritol. 4-(Cytidine 5'-diphospho)-2-C-methyl-D-erythritol + ATP <=> 2-Phospho-4-(cytidine 5'-diphospho)-2-C-methyl-D-erythritol + ADP (R05634, EC 2.7.1.148). Catalysed by 4-diphosphocytidyl-2-C-methyl-D-erythritol kinase: E3227_00470.
(5) 2-Phospho-4-(cytidine 5'-diphospho)-2-C-methyl-D-erythritol <=> 2-C-Methyl-D-erythritol 2,4-cyclodiphosphate. 2-Phospho-4-(cytidine 5'-diphospho)-2-C-methyl-D-erythritol <=> 2-C-Methyl-D-erythritol 2,4-cyclodiphosphate + CMP (R05637, EC 4.6.1.12). Catalysed by 2-C-methyl-D-erythritol 2,4-cyclodiphosphate synthase: E3227_05625.
(6) 2-C-Methyl-D-erythritol 2,4-cyclodiphosphate <=> 1-Hydroxy-2-methyl-2-butenyl 4-diphosphate. 2-C-Methyl-D-erythritol 2,4-cyclodiphosphate + 2 Reduced ferredoxin <=> 1-Hydroxy-2-methyl-2-butenyl 4-diphosphate + H2O + 2 Oxidized ferredoxin (R08689, EC 1.17.7.1). Catalysed by (E)-4-hydroxy-3-methylbut-2-enyl-diphosphate synthase: ispG (E3227_08135). Alternatively: 1-Hydroxy-2-methyl-2-butenyl 4-diphosphate + H2O + Oxidized flavodoxin <=> 2-C-Methyl-D-erythritol 2,4-cyclodiphosphate + Reduced flavodoxin (R10859, EC 1.17.7.3). Catalysed by (E)-4-hydroxy-3-methylbut-2-enyl-diphosphate synthase: ispG.
(7) 1-Hydroxy-2-methyl-2-butenyl 4-diphosphate <=> Isopentenyl diphosphate. 1-Hydroxy-2-methyl-2-butenyl 4-diphosphate + 2 Reduced ferredoxin + 2 H+ <=> Isopentenyl diphosphate + 2 Oxidized ferredoxin + H2O (R05884, EC 1.17.7.4). Catalysed by 4-hydroxy-3-methylbut-2-en-1-yl diphosphate reductase: E3227_11320.
(8) Isopentenyl diphosphate <=> Dimethylallyl diphosphate. Reaction R01123. No gene is listed for this step.

Lysine biosynthesis, DAP aminotransferase pathway, aspartate => lysine (module M00527, partly present):
(1) L-Aspartate <=> 4-Phospho-L-aspartate. Reaction R00480 (E3227_03365), as in step 1 of module M00018.
(2) 4-Phospho-L-aspartate <=> L-Aspartate 4-semialdehyde. Reaction R02291 (E3227_03360), as in step 2 of module M00018.
(3) L-Aspartate 4-semialdehyde <=> (2S,4S)-4-Hydroxy-2,3,4,5-tetrahydrodipicolinate. L-Aspartate 4-semialdehyde + Pyruvate <=> (2S,4S)-4-Hydroxy-2,3,4,5-tetrahydrodipicolinate + H2O (R10147, EC 4.3.3.7). Catalysed by 4-hydroxy-tetrahydrodipicolinate synthase: dapA (E3227_08305).
(4) (2S,4S)-4-Hydroxy-2,3,4,5-tetrahydrodipicolinate <=> 2,3,4,5-Tetrahydrodipicolinate. 2,3,4,5-Tetrahydrodipicolinate + NAD+ + H2O <=> (2S,4S)-4-Hydroxy-2,3,4,5-tetrahydrodipicolinate + NADH + H+ (R04198, EC 1.17.1.8). Catalysed by 4-hydroxy-tetrahydrodipicolinate reductase: E3227_08295. Alternatively: 2,3,4,5-Tetrahydrodipicolinate + NADP+ + H2O <=> (2S,4S)-4-Hydroxy-2,3,4,5-tetrahydrodipicolinate + NADPH + H+ (R04199, EC 1.17.1.8). Catalysed by 4-hydroxy-tetrahydrodipicolinate reductase: E3227_08295.
(5) 2,3,4,5-Tetrahydrodipicolinate <=> LL-2,6-Diaminoheptanedioate. Reaction R07613. No gene is listed for this step.
(6) LL-2,6-Diaminoheptanedioate <=> meso-2,6-Diaminoheptanedioate (R02735, EC 5.1.1.7). Catalysed by diaminopimelate epimerase: E3227_08440.
(7) meso-2,6-Diaminoheptanedioate <=> L-Lysine. meso-2,6-Diaminoheptanedioate <=> L-Lysine + CO2 (R00451, EC 4.1.1.20). Catalysed by diaminopimelate decarboxylase: E3227_09985, lysA (E3227_10515).

Menaquinone biosynthesis, chorismate (+ polyprenyl-PP) => menaquinol (module M00116, partly present):
(1) Chorismate <=> Isochorismate (R01717, EC 5.4.4.2). Catalysed by isochorismate synthase: E3227_10130.
(2) Isochorismate <=> 2-Succinyl-5-enolpyruvyl-6-hydroxy-3-cyclohexene-1-carboxylate. Isochorismate + 2-Oxoglutarate <=> 2-Succinyl-5-enolpyruvyl-6-hydroxy-3-cyclohexene-1-carboxylate + CO2 (R08165, EC 2.2.1.9). Catalysed by 2-succinyl-5-enolpyruvyl-6-hydroxy-3-cyclohexene-1-carboxylate synthase: E3227_02630.
(3) 2-Succinyl-5-enolpyruvyl-6-hydroxy-3-cyclohexene-1-carboxylate <=> (1R,6R)-6-Hydroxy-2-succinylcyclohexa-2,4-diene-1-carboxylate. Reaction R08166. No gene is listed for this step.
(4) (1R,6R)-6-Hydroxy-2-succinylcyclohexa-2,4-diene-1-carboxylate <=> 2-Succinylbenzoate. 2-Succinylbenzoate + H2O <=> (1R,6R)-6-Hydroxy-2-succinylcyclohexa-2,4-diene-1-carboxylate (R04031, EC 4.2.1.113). Catalysed by o-succinylbenzoate synthase: E3227_02645.
(5) 2-Succinylbenzoate <=> 2-Succinylbenzoyl-CoA. ATP + 2-Succinylbenzoate + CoA <=> AMP + Diphosphate + 2-Succinylbenzoyl-CoA (R04030, EC 6.2.1.26). Catalysed by o-succinylbenzoate---CoA ligase: E3227_02660.
(6) 2-Succinylbenzoyl-CoA <=> 1,4-Dihydroxy-2-naphthoyl-CoA. 2-Succinylbenzoyl-CoA <=> 1,4-Dihydroxy-2-naphthoyl-CoA + H2O (R07263, EC 4.1.3.36). Catalysed by naphthoate synthase: E3227_02650.
(7) 1,4-Dihydroxy-2-naphthoyl-CoA <=> 1,4-Dihydroxy-2-naphthoate. Reaction R07262. No gene is listed for this step.
(8) 1,4-Dihydroxy-2-naphthoate + all-trans-Polyprenyl diphosphate <=> Demethylmenaquinol. all-trans-Polyprenyl diphosphate + 1,4-Dihydroxy-2-naphthoate <=> Demethylmenaquinol + Diphosphate + CO2 (R10757, EC 2.5.1.74). Catalysed by 1,4-dihydroxy-2-naphthoate polyprenyltransferase: E3227_02675.
(9) Demethylmenaquinol <=> Menaquinol. Demethylmenaquinol + S-Adenosyl-L-methionine <=> Menaquinol + S-Adenosyl-L-homocysteine (R09736, EC 2.1.1.163). Catalysed by demethylmenaquinone methyltransferase / 2-methoxy-6-polyprenyl-1,4-benzoquinol methylase: E3227_02615.

Shikimate pathway, phosphoenolpyruvate + erythrose-4P => chorismate (module M00022, partly present):
(1) Phosphoenolpyruvate + D-Erythrose 4-phosphate <=> 2-Dehydro-3-deoxy-D-arabino-heptonate 7-phosphate. Phosphoenolpyruvate + D-Erythrose 4-phosphate + H2O <=> 2-Dehydro-3-deoxy-D-arabino-heptonate 7-phosphate + Orthophosphate (R01826, EC 2.5.1.54). Catalysed by 3-deoxy-7-phosphoheptulonate synthase: E3227_07495.
(2) 2-Dehydro-3-deoxy-D-arabino-heptonate 7-phosphate <=> 3-Dehydroquinate. 2-Dehydro-3-deoxy-D-arabino-heptonate 7-phosphate <=> 3-Dehydroquinate + Orthophosphate (R03083, EC 4.2.3.4). Catalysed by 3-dehydroquinate synthase: E3227_08875.
(3) 3-Dehydroquinate <=> 3-Dehydroshikimate. 3-Dehydroquinate <=> 3-Dehydroshikimate + H2O (R03084, EC 4.2.1.10). Catalysed by 3-dehydroquinate dehydratase II: aroQ (E3227_08880).
(4) 3-Dehydroshikimate <=> Shikimate. Reaction R02413. No gene is listed for this step.
(5) Shikimate <=> Shikimate 3-phosphate. ATP + Shikimate <=> ADP + Shikimate 3-phosphate (R02412, EC 2.7.1.71). Catalysed by shikimate kinase: E3227_08870.
(6) Shikimate 3-phosphate <=> 5-O-(1-Carboxyvinyl)-3-phosphoshikimate. Phosphoenolpyruvate + Shikimate 3-phosphate <=> Orthophosphate + 5-O-(1-Carboxyvinyl)-3-phosphoshikimate (R03460, EC 2.5.1.19). Catalysed by 3-phosphoshikimate 1-carboxyvinyltransferase: aroA (E3227_01450).
(7) 5-O-(1-Carboxyvinyl)-3-phosphoshikimate <=> Chorismate. 5-O-(1-Carboxyvinyl)-3-phosphoshikimate <=> Chorismate + Orthophosphate (R01714, EC 4.2.3.5). Catalysed by chorismate synthase: aroC (E3227_08865).

Trehalose biosynthesis, D-glucose-1P => trehalose (module M00565, partly present):
(1) D-Glucose 1-phosphate <=> ADP-glucose. ATP + D-Glucose 1-phosphate <=> Diphosphate + ADP-glucose (R00948, EC 2.7.7.27). Catalysed by glucose-1-phosphate adenylyltransferase: glgC (E3227_10725).
(2) ADP-glucose <=> Amylose. Reaction R02421. No gene is listed for this step.
(3) Amylose <=> Starch (R02110, EC 2.4.1.18). Catalysed by 1,4-alpha-glucan branching enzyme: glgB (E3227_10395).
(4) Starch <=> Maltodextrin. Starch + n H2O <=> (n+1) Maltodextrin (R11261, EC 3.2.1.68). Catalysed by isoamylase: glgX (E3227_07745).
(5) Maltodextrin <=> 1-alpha-D-[(1->4)-alpha-D-Glucosyl](n-1)-alpha-D-glucopyranoside (R01824, EC 5.4.99.15). Catalysed by (1->4)-alpha-D-glucan 1-alpha-D-glucosylmutase: treY (E3227_07730).
(6) 1-alpha-D-[(1->4)-alpha-D-Glucosyl](n-1)-alpha-D-glucopyranoside <=> alpha,alpha-Trehalose. 1-alpha-D-[(1->4)-alpha-D-Glucosyl](n-1)-alpha-D-glucopyranoside + H2O <=> alpha,alpha-Trehalose + Maltodextrin (R11256, EC 3.2.1.141). Catalysed by maltooligosyltrehalose trehalohydrolase: treZ (E3227_07705).

Ornithine-ammonia cycle (module M00978, partly present):
(1) Ammonia <=> L-Glutamine. ATP + L-Glutamate + Ammonia <=> ADP + Orthophosphate + L-Glutamine (R00253, EC 6.3.1.2). Catalysed by glutamine synthetase: glnA (E3227_01725), glnA (E3227_07270), glnA (E3227_07325).
(2) L-Glutamine <=> Carbamoyl phosphate. 2 ATP + L-Glutamine + HCO3- + H2O <=> 2 ADP + Orthophosphate + L-Glutamate + Carbamoyl phosphate (R00575, EC 6.3.5.5). Catalysed by carbamoyl-phosphate synthase large subunit: carB (E3227_08950); carbamoyl-phosphate synthase small subunit: carA (E3227_08945).
(3) Carbamoyl phosphate <=> L-Citrulline. Carbamoyl phosphate + L-Ornithine <=> Orthophosphate + L-Citrulline (R01398, EC 2.1.3.3). Catalysed by ornithine carbamoyltransferase: argF (E3227_09665).
(4) L-Citrulline <=> N-(L-Arginino)succinate. ATP + L-Citrulline + L-Aspartate <=> AMP + Diphosphate + N-(L-Arginino)succinate (R01954, EC 6.3.4.5). Catalysed by argininosuccinate synthase: E3227_09655.
(5) N-(L-Arginino)succinate <=> L-Arginine. N-(L-Arginino)succinate <=> Fumarate + L-Arginine (R01086, EC 4.3.2.1). Catalysed by argininosuccinate lyase: argH (E3227_09650).
(6) L-Arginine <=> CO2 + Ammonia. Reaction R13308. No gene is listed for this step.

Phenylalanine biosynthesis, chorismate => phenylpyruvate => phenylalanine (module M00024, partly present):
(1) Chorismate <=> Prephenate (R01715, EC 5.4.99.5). Catalysed by chorismate mutase: E3227_00685.
(2) Prephenate <=> Phenylpyruvate. Prephenate <=> Phenylpyruvate + H2O + CO2 (R01373, EC 4.2.1.51). Catalysed by prephenate dehydratase: pheA (E3227_04725).
(3) Phenylpyruvate <=> L-Phenylalanine. L-Phenylalanine + 2-Oxoglutarate <=> Phenylpyruvate + L-Glutamate (R00694, EC 2.6.1.9). Catalysed by histidinol-phosphate aminotransferase: E3227_03530, E3227_07775.

C10-C20 isoprenoid biosynthesis, bacteria (module M00364, partly present):
(1) Dimethylallyl diphosphate + Isopentenyl diphosphate <=> Geranyl diphosphate. Dimethylallyl diphosphate + Isopentenyl diphosphate <=> Diphosphate + Geranyl diphosphate (R01658, EC 2.5.1.1). Catalysed by geranylgeranyl diphosphate synthase, type I: E3227_07515.
(2) Geranyl diphosphate + Isopentenyl diphosphate <=> trans,trans-Farnesyl diphosphate. Geranyl diphosphate + Isopentenyl diphosphate <=> Diphosphate + trans,trans-Farnesyl diphosphate (R02003, EC 2.5.1.10). Catalysed by geranylgeranyl diphosphate synthase, type I: E3227_07515.
(3) trans,trans-Farnesyl diphosphate + Isopentenyl diphosphate <=> Geranylgeranyl diphosphate. trans,trans-Farnesyl diphosphate + Isopentenyl diphosphate <=> Diphosphate + Geranylgeranyl diphosphate (R02061, EC 2.5.1.29). Catalysed by geranylgeranyl diphosphate synthase, type I: E3227_07515.

Further reactions:
* OPC8-CoA <=> trans-2-Enoyl-OPC8-CoA. OPC8-CoA + FAD <=> trans-2-Enoyl-OPC8-CoA + FADH2 (R07888, EC 1.3.3.6). Catalysed by acyl-CoA oxidase: E3227_07355.
* OPC6-CoA <=> trans-2-Enoyl-OPC6-CoA. OPC6-CoA + FAD <=> trans-2-Enoyl-OPC6-CoA + FADH2 (R07892, EC 1.3.3.6). Catalysed by acyl-CoA oxidase: E3227_07355.
* OPC4-CoA <=> trans-2-Enoyl-OPC4-CoA. OPC4-CoA + FAD <=> trans-2-Enoyl-OPC4-CoA + FADH2 (R07896, EC 1.3.3.6). Catalysed by acyl-CoA oxidase: E3227_07355.
* Geranylgeranyl diphosphate <=> Prephytoene diphosphate. 2 Geranylgeranyl diphosphate <=> Diphosphate + Prephytoene diphosphate (R02065, EC 2.5.1.32). Catalysed by 15-cis-phytoene synthase: E3227_00045.
* Prephytoene diphosphate <=> 15-cis-Phytoene. Prephytoene diphosphate <=> Diphosphate + 15-cis-Phytoene (R04218, EC 2.5.1.32). Catalysed by 15-cis-phytoene synthase: E3227_00045.
* Acetyl-CoA <=> Acetoacetyl-CoA. 2 Acetyl-CoA <=> CoA + Acetoacetyl-CoA (R00238, EC 2.3.1.9). Catalysed by acetyl-CoA C-acetyltransferase: E3227_00375, E3227_06535, E3227_07350.
* 2-Phosphoglycolate <=> Glycolate. 2-Phosphoglycolate + H2O <=> Glycolate + Orthophosphate (R01334, EC 3.1.3.18). Catalysed by phosphoglycolate phosphatase: E3227_07220.
* Hydrogen peroxide <=> Oxygen. 2 Hydrogen peroxide <=> Oxygen + 2 H2O (R00009, EC 1.11.1.6). Catalysed by catalase: E3227_01705, E3227_03340.
* Glycine <=> L-Serine. 5,10-Methylenetetrahydrofolate + Glycine + H2O <=> Tetrahydrofolate + L-Serine (R00945, EC 2.1.2.1). Catalysed by glycine hydroxymethyltransferase: E3227_11380.
* Glycine <=> Ammonia. Glycine + Tetrahydrofolate + NAD+ <=> 5,10-Methylenetetrahydrofolate + Ammonia + CO2 + NADH + H+ (R01221, EC 1.4.1.27). Catalysed by glycine cleavage system P protein (glycine dehydrogenase): gcvP (E3227_07380); dihydrolipoyl dehydrogenase: lpdA (E3227_02945); glycine cleavage system T protein (aminomethyltransferase): gcvT (E3227_07375); glycine cleavage system H protein: gcvH (E3227_07370).
* 2-Methoxy-6-all-trans-polyprenyl-1,4-benzoquinol <=> 5-Methoxy-2-methyl-3-(all-trans-polyprenyl)benzene-1,4-diol. S-Adenosyl-L-methionine + 2-Methoxy-6-all-trans-polyprenyl-1,4-benzoquinol <=> S-Adenosyl-L-homocysteine + 5-Methoxy-2-methyl-3-(all-trans-polyprenyl)benzene-1,4-diol (R09737, EC 2.1.1.201). Catalysed by demethylmenaquinone methyltransferase / 2-methoxy-6-polyprenyl-1,4-benzoquinol methylase: E3227_02615.
* D-Fructose 6-phosphate <=> D-Mannose 6-phosphate. D-Mannose 6-phosphate <=> D-Fructose 6-phosphate (R00772, EC 5.3.1.8). Catalysed by mannose-6-phosphate isomerase: manA (E3227_03800).
* D-Mannose 6-phosphate <=> D-Mannose 1-phosphate (R01818, EC 5.4.2.8). Catalysed by phosphomannomutase: E3227_01530.
* D-Mannose 1-phosphate <=> GDP-mannose. GTP + D-Mannose 1-phosphate <=> Diphosphate + GDP-mannose (R00885, EC 2.7.7.13). Catalysed by mannose-1-phosphate guanylyltransferase: E3227_01550.
* Uroporphyrinogen III <=> Precorrin 2. 2 S-Adenosyl-L-methionine + Uroporphyrinogen III <=> 2 S-Adenosyl-L-homocysteine + Precorrin 2 (R03194, EC 2.1.1.107). Catalysed by uroporphyrin-III C-methyltransferase: cobA (E3227_08170); uroporphyrinogen III methyltransferase / synthase: E3227_02780.
* Anthraniloyl-CoA <=> 2-Methylquinolin-4-ol. Anthraniloyl-CoA + 2 Malonyl-CoA <=> 2-Methylquinolin-4-ol + 3 CO2 + 3 CoA (R12049, EC 2.3.1.-). Catalysed by acyl carrier protein: E3227_07175.
* Indoleglycerol phosphate <=> Indole. Indoleglycerol phosphate <=> Indole + D-Glyceraldehyde 3-phosphate (R02340, EC 4.2.1.20). Catalysed by tryptophan synthase alpha chain: trpA; tryptophan synthase beta chain: trpB.
* L-Methionine <=> S-Adenosyl-L-methionine. Orthophosphate + Diphosphate + S-Adenosyl-L-methionine <=> ATP + L-Methionine + H2O (R00177, EC 2.5.1.6). Catalysed by S-adenosylmethionine synthetase: E3227_08980.
* O-Phospho-L-serine <=> N-[(2S)-2-Amino-2-carboxyethyl]-L-glutamate. O-Phospho-L-serine + L-Glutamate <=> N-[(2S)-2-Amino-2-carboxyethyl]-L-glutamate + Orthophosphate (R11705, EC 2.5.1.140). Catalysed by N-(2-amino-2-carboxyethyl)-L-glutamate synthase: E3227_09995.
* Fe-coproporphyrin III <=> Heme. Fe-coproporphyrin III + 2 Hydrogen peroxide <=> Heme + 2 CO2 + 4 H2O (R11522, EC 1.3.98.5). Catalysed by hydrogen peroxide-dependent heme synthase: E3227_08620.
* L-Arogenate <=> L-Phenylalanine. L-Arogenate <=> L-Phenylalanine + H2O + CO2 (R00691, EC 4.2.1.51). Catalysed by prephenate dehydratase: pheA.
